A KEGG organism pathway
Organism: Photorhabdus laumondii subsp. laumondii DSPV002N (Prokaryotes > Bacteria > Enterobacteria > Photorhabdus)
Genes are placed on KEGG's reference pathway by orthology. The organism may not use every step.
Only part of this genome's gene assignments is listed here. (part 4 of 9)

Reaction sequence 36
(3) D-Mannonate <=> 2-Dehydro-3-deoxy-D-gluconate. D-Mannonate <=> 2-Dehydro-3-deoxy-D-gluconate + H2O (R05606, EC 4.2.1.8). Catalysed by mannonate dehydratase: A4R40_00825.
(4) 2-Dehydro-3-deoxy-D-gluconate <=> 2-Dehydro-3-deoxy-6-phospho-D-gluconate. ATP + 2-Dehydro-3-deoxy-D-gluconate <=> ADP + 2-Dehydro-3-deoxy-6-phospho-D-gluconate (R01541, EC 2.7.1.45). Catalysed by 2-dehydro-3-deoxygluconokinase: A4R40_00860.
(5) 2-Dehydro-3-deoxy-6-phospho-D-gluconate <=> Pyruvate + D-Glyceraldehyde 3-phosphate. 2-Dehydro-3-deoxy-6-phospho-D-gluconate <=> D-Glyceraldehyde 3-phosphate + Pyruvate (R05605, EC 4.1.2.14). Catalysed by 2-dehydro-3-deoxyphosphogluconate aldolase / (4S)-4-hydroxy-2-oxoglutarate aldolase: A4R40_00865.

Reaction sequence 37
(1) Sedoheptulose 7-phosphate <=> D-glycero-beta-D-manno-Heptose 7-phosphate (R05645, EC 5.3.1.28). Catalysed by D-sedoheptulose 7-phosphate isomerase: gmhA (A4R40_05895), A4R40_23990.
(2) D-glycero-beta-D-manno-Heptose 7-phosphate <=> D-glycero-beta-D-manno-Heptose 1,7-bisphosphate. ATP + D-glycero-beta-D-manno-Heptose 7-phosphate <=> ADP + D-glycero-beta-D-manno-Heptose 1,7-bisphosphate (R05646, EC 2.7.1.167). Catalysed by D-beta-D-heptose 7-phosphate kinase / D-beta-D-heptose 1-phosphate adenosyltransferase: A4R40_19725.
(3) D-glycero-beta-D-manno-Heptose 1,7-bisphosphate <=> D-glycero-beta-D-manno-Heptose 1-phosphate. D-glycero-beta-D-manno-Heptose 1,7-bisphosphate + H2O <=> D-glycero-beta-D-manno-Heptose 1-phosphate + Orthophosphate (R05647, EC 3.1.3.82). Catalysed by D-glycero-D-manno-heptose 1,7-bisphosphate phosphatase: A4R40_03460, A4R40_24000.
(4) D-glycero-beta-D-manno-Heptose 1-phosphate <=> ADP-D-glycero-beta-D-manno-heptose. ATP + D-glycero-beta-D-manno-Heptose 1-phosphate <=> Diphosphate + ADP-D-glycero-beta-D-manno-heptose (R05644, EC 2.7.7.70). Catalysed by D-beta-D-heptose 7-phosphate kinase / D-beta-D-heptose 1-phosphate adenosyltransferase: A4R40_19725.
(5) ADP-D-glycero-beta-D-manno-heptose <=> ADP-L-glycero-beta-D-manno-heptose (R05176, EC 5.1.3.20). Catalysed by ADP-L-glycero-D-manno-heptose 6-epimerase: rfaD (A4R40_24095).

Reaction sequence 38
(1) L-Aspartate <=> Iminoaspartate. L-Aspartate + Oxygen <=> Iminoaspartate + Hydrogen peroxide (R00481, EC 1.4.3.16). Catalysed by L-aspartate oxidase: A4R40_16690.
(2) Iminoaspartate <=> Quinolinate. Quinolinate + 2 H2O + Orthophosphate <=> Iminoaspartate + Glycerone phosphate (R04292, EC 2.5.1.72). Catalysed by quinolinate synthase: A4R40_07465.
(3) Quinolinate <=> Nicotinate D-ribonucleotide. Nicotinate D-ribonucleotide + Diphosphate + CO2 <=> Quinolinate + 5-Phospho-alpha-D-ribose 1-diphosphate (R03348, EC 2.4.2.19). Catalysed by nicotinate-nucleotide pyrophosphorylase (carboxylating): A4R40_18060.
(4) Nicotinate D-ribonucleotide <=> Deamino-NAD+. ATP + Nicotinate D-ribonucleotide <=> Diphosphate + Deamino-NAD+ (R03005, EC 2.7.7.1, 2.7.7.18). Catalysed by nicotinate-nucleotide adenylyltransferase: A4R40_06470; HTH-type transcriptional regulator, transcriptional repressor of NAD biosynthesis genes: A4R40_02740.
(5) Deamino-NAD+ <=> NAD+. ATP + Deamino-NAD+ + L-Glutamine + H2O <=> AMP + Diphosphate + NAD+ + L-Glutamate (R00257, EC 6.3.5.1). Catalysed by NAD+ synthase (glutamine-hydrolysing): A4R40_16520.

Reaction sequence 39
(1) L-Valine <=> 3-Methyl-2-oxobutanoic acid. Reaction R01214 (A4R40_07235, A4R40_15195, A4R40_23230), as in step 5 of reaction sequence 6.
(2) 3-Methyl-2-oxobutanoic acid <=> 2-Dehydropantoate. 5,10-Methylenetetrahydrofolate + 3-Methyl-2-oxobutanoic acid + H2O <=> Tetrahydrofolate + 2-Dehydropantoate (R01226, EC 2.1.2.11). Catalysed by 3-methyl-2-oxobutanoate hydroxymethyltransferase: panB (A4R40_04355).
(3) 2-Dehydropantoate <=> (R)-Pantoate. (R)-Pantoate + NADP+ <=> 2-Dehydropantoate + NADPH + H+ (R02472, EC 1.1.1.169). Catalysed by 2-dehydropantoate 2-reductase: A4R40_19310.
(4) New starting compound: L-Aspartate <=> beta-Alanine. L-Aspartate <=> beta-Alanine + CO2 (R00489, EC 4.1.1.11). Catalysed by aspartate 1-decarboxylase: A4R40_04345.
(5) (R)-Pantoate + beta-Alanine <=> Pantothenate. ATP + (R)-Pantoate + beta-Alanine <=> AMP + Diphosphate + Pantothenate (R02473, EC 6.3.2.1). Catalysed by pantoate--beta-alanine ligase: panC (A4R40_04350).

Reaction sequence 40
(1) Pantothenate <=> D-4'-Phosphopantothenate. ATP + Pantothenate <=> ADP + D-4'-Phosphopantothenate (R03018, EC 2.7.1.33). Catalysed by type I pantothenate kinase: A4R40_23520.
(2) D-4'-Phosphopantothenate <=> (R)-4'-Phosphopantothenoyl-L-cysteine. CTP + D-4'-Phosphopantothenate + L-Cysteine <=> CMP + Diphosphate + (R)-4'-Phosphopantothenoyl-L-cysteine (R04231, EC 6.3.2.5). Catalysed by phosphopantothenoylcysteine decarboxylase / phosphopantothenate---cysteine ligase: A4R40_24190.
(3) (R)-4'-Phosphopantothenoyl-L-cysteine <=> Pantetheine 4'-phosphate. (R)-4'-Phosphopantothenoyl-L-cysteine <=> Pantetheine 4'-phosphate + CO2 (R03269, EC 4.1.1.36). Catalysed by phosphopantothenoylcysteine decarboxylase / phosphopantothenate---cysteine ligase: A4R40_24190.
(4) Pantetheine 4'-phosphate <=> Dephospho-CoA. ATP + Pantetheine 4'-phosphate <=> Diphosphate + Dephospho-CoA (R03035, EC 2.7.7.3). Catalysed by pantetheine-phosphate adenylyltransferase: coaD (A4R40_24140).
(5) Dephospho-CoA <=> CoA. ATP + Dephospho-CoA <=> ADP + CoA (R00130, EC 2.7.1.24). Catalysed by dephospho-CoA kinase: coaE (A4R40_18080).

Reaction sequence 41
(1) Pimeloyl-[acyl-carrier protein] <=> 8-Amino-7-oxononanoate. Pimeloyl-[acyl-carrier protein] + L-Alanine <=> 8-Amino-7-oxononanoate + Acyl-carrier protein + CO2 (R10124, EC 2.3.1.47). Catalysed by 8-amino-7-oxononanoate synthase: A4R40_07550, A4R40_17730.
(2) New starting compound: Pimeloyl-CoA <=> 8-Amino-7-oxononanoate. Pimeloyl-CoA + L-Alanine <=> 8-Amino-7-oxononanoate + CoA + CO2 (R03210, EC 2.3.1.47). Catalysed by 8-amino-7-oxononanoate synthase: A4R40_07550, A4R40_17730.
(3) 8-Amino-7-oxononanoate <=> 7,8-Diaminononanoate. S-Adenosyl-L-methionine + 8-Amino-7-oxononanoate <=> S-Adenosyl-4-methylthio-2-oxobutanoate + 7,8-Diaminononanoate (R03231, EC 2.6.1.62). Catalysed by adenosylmethionine---8-amino-7-oxononanoate aminotransferase: A4R40_07540.
(4) 7,8-Diaminononanoate <=> Dethiobiotin. ATP + 7,8-Diaminononanoate + CO2 <=> ADP + Orthophosphate + Dethiobiotin (R03182, EC 6.3.3.3). Catalysed by dethiobiotin synthetase: bioD (A4R40_07560), A4R40_11165.
(5) Dethiobiotin <=> Biotin. Dethiobiotin + Sulfur donor + 2 S-Adenosyl-L-methionine + 2 e- + 2 H+ <=> Biotin + 2 L-Methionine + 2 5'-Deoxyadenosine (R01078, EC 2.8.1.6). Catalysed by biotin synthase: A4R40_07545.

Reaction sequence 42
(1) 3,4-Dihydroxyphenylacetate <=> 2-Hydroxy-5-carboxymethylmuconate semialdehyde. 3,4-Dihydroxyphenylacetate + Oxygen <=> 2-Hydroxy-5-carboxymethylmuconate semialdehyde (R03303, EC 1.13.11.15). Catalysed by 3,4-dihydroxyphenylacetate 2,3-dioxygenase: A4R40_04935.
(2) 2-Hydroxy-5-carboxymethylmuconate semialdehyde <=> 5-Carboxymethyl-2-hydroxymuconate. 2-Hydroxy-5-carboxymethylmuconate semialdehyde + NAD+ + H2O <=> 5-Carboxymethyl-2-hydroxymuconate + NADH + H+ (R04418, EC 1.2.1.60). Catalysed by 5-carboxymethyl-2-hydroxymuconic-semialdehyde dehydrogenase: A4R40_04940.
(3) 5-Carboxymethyl-2-hydroxymuconate <=> 5-Carboxy-2-oxohept-3-enedioate (R04379, EC 5.3.3.10). Catalysed by 5-carboxymethyl-2-hydroxymuconate isomerase: A4R40_04930.
(4) 5-Carboxy-2-oxohept-3-enedioate <=> 2-Hydroxyhepta-2,4-dienedioate. 5-Carboxy-2-oxohept-3-enedioate <=> 2-Hydroxyhepta-2,4-dienedioate + CO2 (R04380, EC 4.1.1.68). Catalysed by 5-oxopent-3-ene-1,2,5-tricarboxylate decarboxylase / 2-hydroxyhepta-2,4-diene-1,7-dioate isomerase: A4R40_04945, A4R40_04950.
(5) 2-Hydroxyhepta-2,4-dienedioate <=> 2-Oxohept-3-enedioate. 2-Oxohept-3-enedioate <=> 2-Hydroxyhepta-2,4-dienedioate (R04134, EC 5.3.3.-). Catalysed by 5-oxopent-3-ene-1,2,5-tricarboxylate decarboxylase / 2-hydroxyhepta-2,4-diene-1,7-dioate isomerase: A4R40_04945, A4R40_04950.

Reaction sequence 43 (genes listed for only part of it)
(1) UDP-glucose <=> UDP-glucuronate. UDP-glucose + H2O + 2 NAD+ <=> UDP-glucuronate + 2 NADH + 2 H+ (R00286, EC 1.1.1.22). Catalysed by UDPglucose 6-dehydrogenase: A4R40_12445.
(2) UDP-glucuronate <=> UDP-L-Ara4O. UDP-glucuronate + NAD+ <=> UDP-L-Ara4O + CO2 + NADH + H+ (R07658, EC 1.1.1.305). Catalysed by UDP-4-amino-4-deoxy-L-arabinose formyltransferase / UDP-glucuronic acid dehydrogenase (UDP-4-keto-hexauronic acid decarboxylating): A4R40_13235.
(3) UDP-L-Ara4O <=> UDP-L-Ara4N. UDP-L-Ara4O + L-Glutamate <=> UDP-L-Ara4N + 2-Oxoglutarate (R07659, EC 2.6.1.87). Catalysed by UDP-4-amino-4-deoxy-L-arabinose-oxoglutarate aminotransferase: A4R40_13245.
(4) UDP-L-Ara4N <=> UDP-L-Ara4FN. 10-Formyltetrahydrofolate + UDP-L-Ara4N <=> Tetrahydrofolate + UDP-L-Ara4FN (R07660, EC 2.1.2.13). Catalysed by UDP-4-amino-4-deoxy-L-arabinose formyltransferase / UDP-glucuronic acid dehydrogenase (UDP-4-keto-hexauronic acid decarboxylating): A4R40_13235.
(5) UDP-L-Ara4FN <=> Undecaprenyl phosphate alpha-L-Ara4FN. UDP-L-Ara4FN + di-trans,poly-cis-Undecaprenyl phosphate <=> Undecaprenyl phosphate alpha-L-Ara4FN + UDP (R07661, EC 2.4.2.53). Catalysed by undecaprenyl-phosphate 4-deoxy-4-formamido-L-arabinose transferase: A4R40_13240.
(6) Undecaprenyl phosphate alpha-L-Ara4FN <=> Undecaprenyl phosphate alpha-L-Ara4N. Reaction R07662.

Reaction sequence 44
(1) L-Arginine <=> N2-Succinyl-L-arginine. Succinyl-CoA + L-Arginine <=> CoA + N2-Succinyl-L-arginine (R00832, EC 2.3.1.109). Catalysed by arginine N-succinyltransferase: A4R40_15540.
(2) N2-Succinyl-L-arginine <=> N2-Succinyl-L-ornithine. N2-Succinyl-L-arginine + 2 H2O <=> N2-Succinyl-L-ornithine + CO2 + 2 Ammonia (R04189, EC 3.5.3.23). Catalysed by succinylarginine dihydrolase: A4R40_15530.
(3) N2-Succinyl-L-ornithine <=> N-Succinyl-L-glutamate 5-semialdehyde. N2-Succinyl-L-ornithine + 2-Oxoglutarate <=> N-Succinyl-L-glutamate 5-semialdehyde + L-Glutamate (R04217, EC 2.6.1.81). Catalysed by succinylornithine aminotransferase: A4R40_15545.
(4) N-Succinyl-L-glutamate 5-semialdehyde <=> N-Succinyl-L-glutamate. N-Succinyl-L-glutamate 5-semialdehyde + NAD+ + H2O <=> N-Succinyl-L-glutamate + NADH + H+ (R05049, EC 1.2.1.71). Catalysed by succinylglutamic semialdehyde dehydrogenase: astD (A4R40_15535).
(5) N-Succinyl-L-glutamate <=> L-Glutamate. N-Succinyl-L-glutamate + H2O <=> L-Glutamate + Succinate (R00411, EC 3.5.1.96). Catalysed by succinylglutamate desuccinylase: A4R40_15525.

Reaction sequence 45
(1) GTP <=> (8S)-3',8-Cyclo-7,8-dihydroguanosine 5'-triphosphate. GTP + S-Adenosyl-L-methionine + Reduced acceptor <=> (8S)-3',8-Cyclo-7,8-dihydroguanosine 5'-triphosphate + 5'-Deoxyadenosine + L-Methionine + Acceptor (R09394, EC 4.1.99.22). Catalysed by GTP 3',8-cyclase: moaA (A4R40_07615).
(2) (8S)-3',8-Cyclo-7,8-dihydroguanosine 5'-triphosphate <=> Precursor Z. (8S)-3',8-Cyclo-7,8-dihydroguanosine 5'-triphosphate + H2O <=> Precursor Z + Diphosphate (R11372, EC 4.6.1.17). Catalysed by cyclic pyranopterin monophosphate synthase: moaC (A4R40_07620).
(3) Precursor Z <=> Molybdopterin. Precursor Z + 2 Thiocarboxy-[sulfur-carrier protein] <=> Molybdopterin + 2 Sulfur-carrier protein (R09395, EC 2.8.1.12). Catalysed by molybdopterin synthase catalytic subunit: moaE (A4R40_07630).
(4) Molybdopterin <=> Adenylated molybdopterin. ATP + Molybdopterin <=> Diphosphate + Adenylated molybdopterin (R09726, EC 2.7.7.75). Catalysed by molybdopterin adenylyltransferase: mogA (A4R40_02820).
(5) Adenylated molybdopterin <=> Molybdoenzyme molybdenum cofactor. Adenylated molybdopterin + Molybdate <=> Molybdoenzyme molybdenum cofactor + AMP + H2O (R09735, EC 2.10.1.1). Catalysed by molybdopterin molybdotransferase: A4R40_07810.

Reaction sequence 46
(1) UDP-N-acetyl-alpha-D-glucosamine <=> UDP-N-acetyl-2-amino-2-deoxy-D-glucuronate. UDP-N-acetyl-alpha-D-glucosamine + 2 NAD+ + H2O <=> UDP-N-acetyl-2-amino-2-deoxy-D-glucuronate + 2 NADH + 2 H+ (R00421, EC 1.1.1.136). Catalysed by UDP-N-acetyl-D-glucosamine dehydrogenase: A4R40_23855.
(2) UDP-N-acetyl-2-amino-2-deoxy-D-glucuronate <=> UDP-2-acetamido-2-deoxy-alpha-D-ribo-hex-3-uluronate. UDP-N-acetyl-2-amino-2-deoxy-D-glucuronate + NAD+ <=> UDP-2-acetamido-2-deoxy-alpha-D-ribo-hex-3-uluronate + NADH + H+ (R10140, EC 1.1.1.335). Catalysed by UDP-N-acetyl-2-amino-2-deoxyglucuronate dehydrogenase: A4R40_23860.
(3) UDP-2-acetamido-2-deoxy-alpha-D-ribo-hex-3-uluronate <=> UDP-2-acetamido-3-amino-2,3-dideoxy-alpha-D-glucuronate. UDP-2-acetamido-2-deoxy-alpha-D-ribo-hex-3-uluronate + L-Glutamate <=> UDP-2-acetamido-3-amino-2,3-dideoxy-alpha-D-glucuronate + 2-Oxoglutarate (R10141, EC 2.6.1.98). Catalysed by UDP-2-acetamido-2-deoxy-ribo-hexuluronate aminotransferase: A4R40_23870.
(4) UDP-2-acetamido-3-amino-2,3-dideoxy-alpha-D-glucuronate <=> UDP-2,3-diacetamido-2,3-dideoxy-alpha-D-glucuronate. Acetyl-CoA + UDP-2-acetamido-3-amino-2,3-dideoxy-alpha-D-glucuronate <=> CoA + UDP-2,3-diacetamido-2,3-dideoxy-alpha-D-glucuronate (R10100, EC 2.3.1.201). Catalysed by UDP-2-acetamido-3-amino-2,3-dideoxy-glucuronate N-acetyltransferase: A4R40_23865.
(5) UDP-2,3-diacetamido-2,3-dideoxy-alpha-D-glucuronate <=> UDP-2,3-diacetamido-2,3-dideoxy-alpha-D-mannuronate (R09600, EC 5.1.3.23). Catalysed by UDP-GlcNAc3NAcA epimerase: A4R40_23895.

Reaction sequence 47
(1) IMP <=> N6-(1,2-Dicarboxyethyl)-AMP. GTP + IMP + L-Aspartate <=> GDP + Orthophosphate + N6-(1,2-Dicarboxyethyl)-AMP (R01135, EC 6.3.4.4). Catalysed by adenylosuccinate synthase: A4R40_03970, A4R40_22675.
(2) N6-(1,2-Dicarboxyethyl)-AMP <=> AMP. N6-(1,2-Dicarboxyethyl)-AMP <=> Fumarate + AMP (R01083, EC 4.3.2.2). Catalysed by adenylosuccinate lyase: A4R40_13990.
(3) AMP <=> ADP. ATP + AMP <=> 2 ADP (R00127, EC 2.7.4.3). Catalysed by adenylate kinase: adk (A4R40_19080).
(4) ADP <=> ATP. ATP + NDP <=> ADP + Nucleoside triphosphate (R00331, EC 2.7.4.6). Catalysed by nucleoside-diphosphate kinase: A4R40_06855, A4R40_11985.

Reaction sequence 48
(1) L-Arginine <=> Agmatine. L-Arginine <=> Agmatine + CO2 (R00566, EC 4.1.1.19). Catalysed by arginine decarboxylase: A4R40_16560; arginine decarboxylase: A4R40_18280.
(2) Agmatine <=> Putrescine. Agmatine + H2O <=> Putrescine + Urea (R01157, EC 3.5.3.11). Catalysed by agmatinase: A4R40_18275, A4R40_20560.
(3) New starting compound: S-Adenosyl-L-methionine <=> S-Adenosylmethioninamine. S-Adenosyl-L-methionine + H+ <=> S-Adenosylmethioninamine + CO2 (R00178, EC 4.1.1.50). Catalysed by S-adenosylmethionine decarboxylase: A4R40_04210.
(4) S-Adenosylmethioninamine + Putrescine <=> Spermidine. S-Adenosylmethioninamine + Putrescine <=> 5'-Methylthioadenosine + Spermidine (R01920, EC 2.5.1.16). Catalysed by spermidine synthase: A4R40_04215.

Reaction sequence 49
(1) D-Ribulose 5-phosphate <=> D-Arabinose 5-phosphate. D-Arabinose 5-phosphate <=> D-Ribulose 5-phosphate (R01530, EC 5.3.1.13). Catalysed by arabinose-5-phosphate isomerase: A4R40_20050.
(2) D-Arabinose 5-phosphate <=> 3-Deoxy-D-manno-octulosonate 8-phosphate. 3-Deoxy-D-manno-octulosonate 8-phosphate + Orthophosphate <=> Phosphoenolpyruvate + D-Arabinose 5-phosphate + H2O (R03254, EC 2.5.1.55). Catalysed by 2-dehydro-3-deoxyphosphooctonate aldolase (KDO 8-P synthase): A4R40_10390.
(3) 3-Deoxy-D-manno-octulosonate 8-phosphate <=> 3-Deoxy-D-manno-octulosonate. 3-Deoxy-D-manno-octulosonate 8-phosphate + H2O <=> 3-Deoxy-D-manno-octulosonate + Orthophosphate (R03350, EC 3.1.3.45). Catalysed by 3-deoxy-D-manno-octulosonate 8-phosphate phosphatase (KDO 8-P phosphatase): A4R40_20055.
(4) 3-Deoxy-D-manno-octulosonate <=> CMP-3-deoxy-D-manno-octulosonate. CTP + 3-Deoxy-D-manno-octulosonate <=> Diphosphate + CMP-3-deoxy-D-manno-octulosonate (R03351, EC 2.7.7.38). Catalysed by 3-deoxy-manno-octulosonate cytidylyltransferase (CMP-KDO synthetase): A4R40_08265.

Reaction sequence 50 (genes listed for only part of it)
(1) L-Histidine <=> Urocanate. L-Histidine <=> Urocanate + Ammonia (R01168, EC 4.3.1.3). Catalysed by histidine ammonia-lyase: A4R40_15940.
(2) Urocanate <=> 4-Imidazolone-5-propanoate. 4-Imidazolone-5-propanoate <=> Urocanate + H2O (R02914, EC 4.2.1.49). Catalysed by urocanate hydratase: A4R40_15945.
(3) 4-Imidazolone-5-propanoate <=> N-Formimino-L-glutamate. 4-Imidazolone-5-propanoate + H2O <=> N-Formimino-L-glutamate (R02288, EC 3.5.2.7). Catalysed by imidazolonepropionase: A4R40_15965.
(4) N-Formimino-L-glutamate <=> N-Formyl-L-glutamate. Reaction R02286.
(5) N-Formyl-L-glutamate <=> L-Glutamate. Reaction R00525.
- Alternative to steps 4-5: N-Formimino-L-glutamate <=> L-Glutamate. N-Formimino-L-glutamate + H2O <=> L-Glutamate + Formamide (R02285, EC 3.5.3.8). Catalysed by formiminoglutamase: A4R40_15960.

Reaction sequence 51
(1) Sulfate <=> Adenylyl sulfate. ATP + Sulfate <=> Diphosphate + Adenylyl sulfate (R00529, EC 2.7.7.4). Catalysed by sulfate adenylyltransferase subunit 1: cysN (A4R40_03550); sulfate adenylyltransferase subunit 2: A4R40_03545.
(2) Adenylyl sulfate <=> 3'-Phosphoadenylyl sulfate. ATP + Adenylyl sulfate <=> ADP + 3'-Phosphoadenylyl sulfate (R00509, EC 2.7.1.25). Catalysed by adenylylsulfate kinase: A4R40_03555.
(3) 3'-Phosphoadenylyl sulfate <=> Sulfite. Thioredoxin + 3'-Phosphoadenylyl sulfate <=> Thioredoxin disulfide + Sulfite + Adenosine 3',5'-bisphosphate (R02021, EC 1.8.4.8). Catalysed by phosphoadenosine phosphosulfate reductase: A4R40_03525.
(4) Sulfite <=> Hydrogen sulfide. Hydrogen sulfide + 3 NADP+ + 3 H2O <=> Sulfite + 3 NADPH + 3 H+ (R00858, EC 1.8.1.2). Catalysed by sulfite reductase (NADPH) flavoprotein alpha-component: cysJ (A4R40_03515); sulfite reductase (NADPH) hemoprotein beta-component: A4R40_03520.

Reaction sequence 52
(1) Glycine + Lipoylprotein <=> [Protein]-S8-aminomethyldihydrolipoyllysine + CO2 (R03425, EC 1.4.4.2). Catalysed by glycine cleavage system P protein (glycine dehydrogenase): A4R40_17875.
(2) [Protein]-S8-aminomethyldihydrolipoyllysine + Tetrahydrofolate <=> Dihydrolipoylprotein + 5,10-Methylenetetrahydrofolate + Ammonia (R04125, EC 2.1.2.10). Catalysed by glycine cleavage system T protein (aminomethyltransferase): gcvT (A4R40_17885).
(3) Dihydrolipoylprotein <=> Lipoylprotein. Dihydrolipoylprotein + NAD+ <=> Lipoylprotein + NADH + H+ (R03815, EC 1.8.1.4). Catalysed by dihydrolipoyl dehydrogenase: A4R40_17990.
(4) From the substrate of step 2: Glycine + Tetrahydrofolate <=> Ammonia + 5,10-Methylenetetrahydrofolate. Glycine + Tetrahydrofolate + NAD+ <=> 5,10-Methylenetetrahydrofolate + Ammonia + CO2 + NADH + H+ (R01221, EC 1.4.1.27). Catalysed by glycine cleavage system P protein (glycine dehydrogenase): A4R40_17875; dihydrolipoyl dehydrogenase: A4R40_17990; glycine cleavage system T protein (aminomethyltransferase): gcvT; glycine cleavage system H protein: A4R40_17880.

Reaction sequence 53
(1) D-Galactose <=> alpha-D-Galactose (R10619, EC 5.1.3.3). Catalysed by aldose 1-epimerase: galM (A4R40_02860).
(2) alpha-D-Galactose <=> alpha-D-Galactose 1-phosphate. ATP + alpha-D-Galactose <=> ADP + alpha-D-Galactose 1-phosphate (R01092, EC 2.7.1.6). Catalysed by galactokinase: A4R40_02855.
(3) alpha-D-Galactose 1-phosphate + UDP-glucose <=> UDP-alpha-D-galactose + D-Glucose 1-phosphate. UDP-glucose + alpha-D-Galactose 1-phosphate <=> D-Glucose 1-phosphate + UDP-alpha-D-galactose (R00955, EC 2.7.7.12). Catalysed by UDPglucose--hexose-1-phosphate uridylyltransferase: A4R40_02850.
(4) UDP-alpha-D-galactose <=> UDP-glucose. UDP-glucose <=> UDP-alpha-D-galactose (R00291, EC 5.1.3.2). Catalysed by UDP-glucose 4-epimerase: A4R40_24020.

Reaction sequence 54
(1) 3-Methyl-2-oxobutanoic acid + Acetyl-CoA <=> alpha-Isopropylmalate. alpha-Isopropylmalate + CoA <=> Acetyl-CoA + 3-Methyl-2-oxobutanoic acid + H2O (R01213, EC 2.3.3.13). Catalysed by 2-isopropylmalate synthase: A4R40_18240.
(2) alpha-Isopropylmalate => (2R,3S)-3-Isopropylmalate. alpha-Isopropylmalate <=> 2-Isopropylmaleate + H2O (R03968, EC 4.2.1.33). Catalysed by 3-isopropylmalate/(R)-2-methylmalate dehydratase large subunit: A4R40_09360, A4R40_18250; 3-isopropylmalate/(R)-2-methylmalate dehydratase small subunit: A4R40_09365, leuD (A4R40_18255). Then: (2R,3S)-3-Isopropylmalate <=> 2-Isopropylmaleate + H2O (R04001, EC 4.2.1.33). Catalysed by 3-isopropylmalate/(R)-2-methylmalate dehydratase large subunit: A4R40_09360, A4R40_18250; 3-isopropylmalate/(R)-2-methylmalate dehydratase small subunit: A4R40_09365, leuD.
(3) (2R,3S)-3-Isopropylmalate <=> 4-Methyl-2-oxopentanoate. (2R,3S)-3-Isopropylmalate + NAD+ <=> (2S)-2-Isopropyl-3-oxosuccinate + NADH + H+ (R04426, EC 1.1.1.85). Catalysed by 3-isopropylmalate dehydrogenase: A4R40_18245. Then: 4-Methyl-2-oxopentanoate + CO2 <=> (2S)-2-Isopropyl-3-oxosuccinate (R01652). Non-enzymatic.

Reaction sequence 55 (genes listed for only part of it)
(1) Acetyl-CoA <=> Malonyl-CoA. ATP + Acetyl-CoA + HCO3- <=> ADP + Orthophosphate + Malonyl-CoA (R00742, EC 6.4.1.2). Catalysed by acetyl-CoA carboxylase, biotin carboxylase subunit: A4R40_20225; acetyl-CoA carboxylase carboxyl transferase subunit alpha: A4R40_03410; acetyl-CoA carboxylase carboxyl transferase subunit beta: A4R40_15835; acetyl-CoA carboxylase biotin carboxyl carrier protein: A4R40_20220; acetyl-CoA/propionyl-CoA/long-chain acyl-CoA carboxylase, biotin carboxylase, biotin carboxyl carrier protein: A4R40_21345.
(2) Malonyl-CoA <=> Malonyl-[acyl-carrier protein]. Malonyl-CoA + Acyl-carrier protein <=> CoA + Malonyl-[acyl-carrier protein] (R01626, EC 2.3.1.39). Catalysed by [acyl-carrier-protein] S-malonyltransferase: A4R40_14130.
(3) From the substrate of step 1: Acetyl-CoA <=> Acetyl-[acyl-carrier protein]. Reaction R01624.
(4) Acetyl-[acyl-carrier protein] + Malonyl-[acyl-carrier protein] <=> Acetoacetyl-[acp]. Reaction R04355 (A4R40_15900, A4R40_09445, A4R40_11110, A4R40_14115, A4R40_20780, A4R40_23195), as in step 1 of reaction sequence 1.
- Alternative to steps 3-4: Acetyl-CoA + Malonyl-[acyl-carrier protein] <=> Acetoacetyl-[acp]. Acetyl-CoA + Malonyl-[acyl-carrier protein] <=> Acetoacetyl-[acp] + CoA + CO2 (R10707, EC 2.3.1.180). Catalysed by 3-oxoacyl-[acyl-carrier-protein] synthase III: A4R40_03760, A4R40_03780, A4R40_10850, A4R40_14135.

Reaction sequence 56
(1) Octanoyl-[acp] <=> [Lipoyl-carrier protein E2]-N6-octanoyl-L-lysine. Octanoyl-[acp] + Lipoyl-carrier protein E2 <=> [Lipoyl-carrier protein E2]-N6-octanoyl-L-lysine + Acyl-carrier protein (R12427, EC 2.3.1.181). Catalysed by lipoyl(octanoyl) transferase: A4R40_06430.
(2) [Lipoyl-carrier protein E2]-N6-octanoyl-L-lysine <=> Enzyme N6-(dihydrolipoyl)lysine. [Lipoyl-carrier protein E2]-N6-octanoyl-L-lysine + [Fe-S] cluster scaffold protein carrying a [4Fe-4S]2+ cluster + 2 S-Adenosyl-L-methionine + 2 Reduced [2Fe-2S] ferredoxin + 8 H+ <=> Enzyme N6-(dihydrolipoyl)lysine + [Fe-S] cluster scaffold protein + 2 Hydrogen sulfide + 4 Fe2+ + 2 L-Methionine + 2 5'-Deoxyadenosine + 2 Oxidized [2Fe-2S] ferredoxin (R12423, EC 2.8.1.8). Catalysed by lipoyl synthase: A4R40_06425.
(3) From the substrate of step 1: Octanoyl-[acp] <=> [Glycine cleavage system H]-N6-octanoyl-L-lysine. Octanoyl-[acp] + Glycine cleavage system H <=> [Glycine cleavage system H]-N6-octanoyl-L-lysine + Acyl-carrier protein (R12428, EC 2.3.1.181). Catalysed by lipoyl(octanoyl) transferase: A4R40_06430.
(4) [Glycine cleavage system H]-N6-octanoyl-L-lysine <=> Dihydrolipoylprotein. [Glycine cleavage system H]-N6-octanoyl-L-lysine + [Fe-S] cluster scaffold protein carrying a [4Fe-4S]2+ cluster + 2 S-Adenosyl-L-methionine + 2 Reduced [2Fe-2S] ferredoxin + 8 H+ <=> Dihydrolipoylprotein + [Fe-S] cluster scaffold protein + 2 Hydrogen sulfide + 4 Fe2+ + 2 L-Methionine + 2 5'-Deoxyadenosine + 2 Oxidized [2Fe-2S] ferredoxin (R12424, EC 2.8.1.8). Catalysed by lipoyl synthase: A4R40_06425.

Reaction sequence 57
(1) Sedoheptulose 7-phosphate <=> D-glycero-alpha-D-manno-Heptose 7-phosphate (R09769, EC 5.3.1.28). Catalysed by D-sedoheptulose 7-phosphate isomerase: gmhA, A4R40_23990.
(2) D-glycero-alpha-D-manno-Heptose 7-phosphate <=> D-glycero-alpha-D-manno-Heptose 1,7-bisphosphate. D-glycero-alpha-D-manno-Heptose 7-phosphate + ATP <=> D-glycero-alpha-D-manno-Heptose 1,7-bisphosphate + ADP (R09770, EC 2.7.1.168). Catalysed by D-glycero-alpha-D-manno-heptose-7-phosphate kinase: A4R40_23985.
(3) D-glycero-alpha-D-manno-Heptose 1,7-bisphosphate <=> D-glycero-alpha-D-manno-Heptose 1-phosphate. D-glycero-alpha-D-manno-Heptose 1,7-bisphosphate + H2O <=> D-glycero-alpha-D-manno-Heptose 1-phosphate + Orthophosphate (R09771, EC 3.1.3.83). Catalysed by D-glycero-D-manno-heptose 1,7-bisphosphate phosphatase: A4R40_03460, A4R40_24000.
(4) D-glycero-alpha-D-manno-Heptose 1-phosphate <=> GDP-D-glycero-alpha-D-manno-heptose. D-glycero-alpha-D-manno-Heptose 1-phosphate + GTP <=> GDP-D-glycero-alpha-D-manno-heptose + Diphosphate (R09772, EC 2.7.7.71). Catalysed by D-glycero-alpha-D-manno-heptose 1-phosphate guanylyltransferase: A4R40_23995.

Reaction sequence 58
(1) D-Glucose 1-phosphate <=> dTDP-glucose. dTTP + D-Glucose 1-phosphate <=> Diphosphate + dTDP-glucose (R02328, EC 2.7.7.24). Catalysed by glucose-1-phosphate thymidylyltransferase: A4R40_23100, A4R40_23930.
(2) dTDP-glucose <=> dTDP-4-oxo-6-deoxy-D-glucose. dTDP-glucose <=> dTDP-4-oxo-6-deoxy-D-glucose + H2O (R06513, EC 4.2.1.46). Catalysed by dTDP-glucose 4,6-dehydratase: A4R40_23105.
(3) dTDP-4-oxo-6-deoxy-D-glucose <=> dTDP-4-amino-4,6-dideoxy-D-galactose. dTDP-4-amino-4,6-dideoxy-D-galactose + 2-Oxoglutarate <=> dTDP-4-oxo-6-deoxy-D-glucose + L-Glutamate (R04438, EC 2.6.1.59). Catalysed by dTDP-4-amino-4,6-dideoxygalactose transaminase: A4R40_23090.
(4) dTDP-4-amino-4,6-dideoxy-D-galactose <=> dTDP-4-acetamido-4,6-dideoxy-alpha-D-galactose. Acetyl-CoA + dTDP-4-amino-4,6-dideoxy-D-galactose <=> CoA + dTDP-4-acetamido-4,6-dideoxy-alpha-D-galactose (R10142, EC 2.3.1.210). Catalysed by dTDP-4-amino-4,6-dideoxy-D-galactose acyltransferase: A4R40_23095.

Reaction sequence 59
(1) 3-Phospho-D-glycerate <=> 3-Phosphonooxypyruvate. 3-Phospho-D-glycerate + NAD+ <=> 3-Phosphonooxypyruvate + NADH + H+ (R01513, EC 1.1.1.95). Catalysed by D-3-phosphoglycerate dehydrogenase / 2-oxoglutarate reductase: A4R40_17925.
(2) 3-Phosphonooxypyruvate <=> O-Phospho-L-serine. O-Phospho-L-serine + 2-Oxoglutarate <=> 3-Phosphonooxypyruvate + L-Glutamate (R04173, EC 2.6.1.52). Catalysed by phosphoserine aminotransferase: A4R40_08195.
(3) O-Phospho-L-serine <=> L-Serine. O-Phospho-L-serine + H2O <=> L-Serine + Orthophosphate (R00582, EC 3.1.3.3). Catalysed by phosphoserine phosphatase: serB (A4R40_02730).

Reaction sequence 60
(1) Chorismate <=> Prephenate (R01715, EC 5.4.99.5). Catalysed by chorismate mutase: A4R40_02825; chorismate mutase / prephenate dehydratase: pheA (A4R40_06275); chorismate mutase / prephenate dehydrogenase: tyrA (A4R40_06265).
(2) Prephenate <=> Phenylpyruvate. Prephenate <=> Phenylpyruvate + H2O + CO2 (R01373, EC 4.2.1.51). Catalysed by chorismate mutase / prephenate dehydratase: pheA.
(3) Phenylpyruvate <=> L-Phenylalanine. L-Phenylalanine + 2-Oxoglutarate <=> Phenylpyruvate + L-Glutamate (R00694, EC 2.6.1.1, 2.6.1.57, 2.6.1.9). Catalysed by aspartate aminotransferase: A4R40_08825; histidinol-phosphate aminotransferase: A4R40_07260, A4R40_07945; aromatic-amino-acid transaminase: A4R40_21585.

Reaction sequence 61
(1) Chorismate <=> Prephenate. Reaction R01715 (A4R40_02825, pheA, tyrA), as in step 1 of reaction sequence 60.
(2) Prephenate <=> 3-(4-Hydroxyphenyl)pyruvate. Prephenate + NAD+ <=> 3-(4-Hydroxyphenyl)pyruvate + CO2 + NADH + H+ (R01728, EC 1.3.1.12). Catalysed by chorismate mutase / prephenate dehydrogenase: tyrA.
(3) 3-(4-Hydroxyphenyl)pyruvate <=> L-Tyrosine. L-Tyrosine + 2-Oxoglutarate <=> 3-(4-Hydroxyphenyl)pyruvate + L-Glutamate (R00734, EC 2.6.1.1, 2.6.1.57, 2.6.1.9). Catalysed by aspartate aminotransferase: A4R40_08825; histidinol-phosphate aminotransferase: A4R40_07260, A4R40_07945; aromatic-amino-acid transaminase: A4R40_21585.

Reaction sequence 62
(1) Dimethylallyl diphosphate + Isopentenyl diphosphate <=> Geranyl diphosphate. Dimethylallyl diphosphate + Isopentenyl diphosphate <=> Diphosphate + Geranyl diphosphate (R01658, EC 2.5.1.1). Catalysed by farnesyl diphosphate synthase: A4R40_19325; geranylgeranyl diphosphate synthase, type II: A4R40_21490.
(2) Geranyl diphosphate + Isopentenyl diphosphate <=> trans,trans-Farnesyl diphosphate. Geranyl diphosphate + Isopentenyl diphosphate <=> Diphosphate + trans,trans-Farnesyl diphosphate (R02003, EC 2.5.1.10). Catalysed by farnesyl diphosphate synthase: A4R40_19325; geranylgeranyl diphosphate synthase, type II: A4R40_21490.
(3) trans,trans-Farnesyl diphosphate + Isopentenyl diphosphate <=> Geranylgeranyl diphosphate. trans,trans-Farnesyl diphosphate + Isopentenyl diphosphate <=> Diphosphate + Geranylgeranyl diphosphate (R02061, EC 2.5.1.29). Catalysed by geranylgeranyl diphosphate synthase, type II: A4R40_21490.

Reaction sequence 63
(1) L-Glutamate <=> L-Glutamyl 5-phosphate. ATP + L-Glutamate <=> ADP + L-Glutamyl 5-phosphate (R00239, EC 2.7.2.11). Catalysed by glutamate 5-kinase: A4R40_06140.
(2) L-Glutamyl 5-phosphate <=> L-Glutamate 5-semialdehyde. L-Glutamate 5-semialdehyde + Orthophosphate + NADP+ <=> L-Glutamyl 5-phosphate + NADPH + H+ (R03313, EC 1.2.1.41). Catalysed by glutamate-5-semialdehyde dehydrogenase: A4R40_06145.

The pathway described above: Metabolic pathways - Photorhabdus laumondii subsp. laumondii DSPV002N
KEGG pathway plum01100
